ah1.chip10.200301_constrained (YahyaFarooqi/AntiGEM): genome-scale metabolic model of Bacillus subtilis subsp. subtilis str. 168
File ah1.chip10.200301_constrained.xml in the GitHub repository YahyaFarooqi/AntiGEM.

The model has 355 reactions, 360 metabolites and 355 genes. Metabolites by compartment: cytosol 338, extracellular space 22.
The model file names no subsystems; reactions are grouped by the subsystem or pathway that their identifiers have in BiGG, VMH, KEGG or MetaCyc, so a group may be only a fragment of its pathway.

Subsystems (reactions, genes):
- Nucleotide Salvage Pathway: 30, 26
- Lipids: 28, 21
- Cofactor and Prosthetic Group Biosynthesis: 24, 24
- Exchange and demand reactions: 18, 0
- Membrane Lipid Metabolism: 17, 10
- Cell Envelope Biosynthesis: 17, 18
- Purine and Pyrimidine Biosynthesis: 16, 15
- Valine, leucine, and isoleucine metabolism: 15, 14
- Transport: 12, 19
- Tyrosine, Tryptophan, and Phenylalanine Metabolism: 12, 13
- Arginine and proline metabolism: 11, 16
- Glycolysis / Gluconeogenesis: 10, 14
- Amino acids and related molecules: 9, 10
- Threonine and Lysine Metabolism: 9, 11
- Cell wall: 9, 13
- Folate Metabolism: 8, 10
- Transport, extracellular: 8, 4
- Histidine metabolism: 7, 6
- Methionine Metabolism: 7, 6
- Fatty acid synthesis: 7, 9
- Fatty Acid Degradation: 5, 9
- Citric Acid Cycle: 5, 10
- Alternate Carbon Metabolism: 5, 4
- Pentose phosphate pathway: 5, 4
- Alanine and Aspartate Metabolism: 4, 6
- Glycine and Serine Metabolism: 4, 4
- Nucleotides and nucleic acids: 4, 6
- Purine metabolism: 3, 2
- Membrane bioenergetics: 3, 10
- Valine, leucine and isoleucine degradation: 3, 4
- Pyruvate metabolism: 2, 2
- Nitrogen metabolism: 2, 1
- Coenzymes and prosthetic groups: 2, 2
- Biomass and maintenance functions: 2, 0
- Oxidative Phosphorylation: 2, 12
- Nucleotide Metabolism: 2, 2
- Terpenoid backbone biosynthesis: 2, 0
- Teichoic acid biosynthesis: 2, 3
- Glutamate metabolism: 2, 3
- Anaplerotic Reactions: 2, 2
- Ubiquinone and other terpenoid-quinone biosynthesis: 1, 1
- Methane metabolism: 1, 4
- Fructose and mannose metabolism: 1, 2
- Carbohydrate Metabolism: 1, 1
- Sulfur metabolism: 1, 1
- Alternate Carbon, Butanediol Metabolism: 1, 7
- Purine metabolism (De novo): 1, 2
- Glycerolipid metabolism: 1, 2
- ROS Detoxification: 1, 3
- Cholesterol metabolism: 1, 0
- Folate biosynthesis: 1, 1
- Butanoate metabolism: 1, 0
- Glycerophospholipid metabolism: 1, 1
- Pyrimidine metabolism: 1, 1
- Nucleotides: 1, 1
- Carbohydrates and related molecules: 1, 3
- Phosphate and sulfur: 1, 2
- Aminosugars metabolism: 1, 2
- UREA CYCLE: 1, 3
- Glyoxylate and dicarboxylate metabolism: 1, 3

Biomass reaction B subtilis biomass  demand: 0.000367 10-Formyltetrahydrofolate + 0.266902 L-Alanine + 0.00467 AMP + 0.193021 L-Arginine + 0.147987 L-Asparagine + 0.148014 L-Aspartate + 105.053 ATP + 0.003205 Calcium + 5e-06 Cardiolipin B subtilis + 0.000251 CDP + 0.001042 CMP + 0.038902 CTP + 0.05699 L-Cysteine + 0.00011 Diglucosyl 1 2 diacylglycerol + 0.022982 DATP + 0.01738 DCTP + 0.017398 DGTP + 0.022899 DTTP + 0.00345 Iron (Fe3+) + 0.00018 GDP + 0.260335 L-Glutamine + 0.260378 L-Glutamate + 0.408288 Glycine + 0.000503 GMP + 0.003624 Glycerol teichoic acid n45 unlinked unsubstituted + 0.002347 Glycerol teichoic acid n45 unlinked D ala substituted + 0.001819 Glycerol teichoic acid n45 unlinked glucose substituted + 0.062667 GTP + 105 H2O + 0.081739 L-Histidine + 0.269905 L-Isoleucine + 0.706312 Potassium + 0.346445 L-Leucine + 7e-06 Lipoteichoic acid n24 linked glucose substituted + 6e-06 Lipoteichoic acid n24 linked N acetyl D glucosamine + 1.8e-05 Lipoteichoic acid n24 linked D alanine substituted + 1.5e-05 Lipoteichoic acid n24 linked unsubstituted + 0.323093 L-Lysine + 2.2e-05 Lysylphophatidylglycerol + 8.6e-05 Monoglucosyl 1 2 diacylglycerol + 0.113326 L-Methionine + 0.101714 Magnesium + 0.000266 Menaquinol 7 + 0.016164 Nicotinamide adenine dinucleotide + 0.000934 Nicotinamide adenine dinucleotide phosphate + 0.000216 Nicotinamide adenine dinucleotide phosphate - reduced + 0.101817 Peptidoglycan subunit of Bacillus subtilis + 0.000176 Phosphatidylglycerol B subtils + 0.175939 L-Phenylalanine + 0.000918 Diphosphate + 0.160642 L-Proline + 0.00056 Phosphatidylethanolamine B subtilis + 0.216213 L-Serine + 6.6e-05 Triglucosyl 1 2 diacylglycerol + 0.003112 Minor teichoic acid acetylgalactosamine glucose phosphate n30 + 0.186317 L-Threonine + 0.054336 L-Tryptophan + 0.110824 L-Tyrosine + 0.041501 UTP + 0.306734 L-Valine => 104.997 ADP + 105 H+ + 104.986 Phosphate